One subsystem of Path2Models BMID000000140693, a genome-scale metabolic model of Roseiflexus sp. (strain RS-1): 24 reactions and 28 genes.
The model assigns no subsystems; reactions are grouped by the KEGG pathway of their KEGG reaction, so a group may be only a fragment of its pathway. Arrows are two-way because the pipeline did not curate directions.

- H2O + citraconate(2-) ⇌ D-erythro-3-methylmalate(2-) in the intracellular. R03898 (EC 4.2.1.35), encoded by RoseRS_1960 or RoseRS_1961.
- NADH(2-) + CO(2) + 2-oxobutanoate ⇌ D-erythro-3-methylmalate(2-) + NAD(+) in the intracellular. (2R,3S)-3-methylmalate:NAD+ oxidoreductase (EC 1.1.1.85, 1.1.1.n5), encoded by RoseRS_1958.
- H(+) + NADH(2-) + (2S)-2-isopropyl-3-oxosuccinate(2-) ⇌ NAD(+) + (2R,3S)-3-isopropylmalate(2-) in the intracellular. 3-Isopropylmalate:NAD+ oxidoreductase (EC 1.1.1.85), encoded by RoseRS_1958 or MetaCyc_GH5Z_1070_MONOMER or MetaCyc_GH5Z_1987_MONOMER.
- (2R,3S)-3-isopropylmalate(2-) ⇌ 2-isopropylmaleate(2-) + H2O in the intracellular. 3-Isopropylmalate hydro-lyase (EC 4.2.1.33), encoded by RoseRS_1960 or RoseRS_1961 or MetaCyc_GH5Z_1066_MONOMER or MetaCyc_GH5Z_1989_MONOMER or MetaCyc_GH5Z_1990_MONOMER.
- (2S)-2-isopropylmalate(2-) ⇌ 2-isopropylmaleate(2-) + H2O in the intracellular. 2-Isopropylmalate hydro-lyase (EC 4.2.1.33), encoded by RoseRS_1960 or RoseRS_1961 or MetaCyc_GH5Z_1066_MONOMER or MetaCyc_GH5Z_1989_MONOMER or MetaCyc_GH5Z_1990_MONOMER.
- H(+) + NADH(2-) + NH4(+) + 4-methyl-2-oxopentanoate ⇌ L-leucine zwitterion + H2O + NAD(+) in the intracellular. L-leucine:NAD+ oxidoreductase (deaminating) (EC 1.4.1.9), encoded by RoseRS_1962 or RoseRS_2544.
- 4-methyl-2-oxopentanoate + L-glutamate ⇌ L-leucine zwitterion + 2-oxoglutarate in the intracellular. L-Leucine:2-oxoglutarate aminotransferase (EC 2.6.1.42, 2.6.1.6, 2.6.1.67), encoded by RoseRS_1962 or RoseRS_2544 or MetaCyc_GH5Z_1991_MONOMER or MetaCyc_GH5Z_2580_MONOMER.
- 3-methyl-2-oxobutanoate + L-glutamate ⇌ L-valine zwitterion + 2-oxoglutarate in the intracellular. L-Valine:2-oxoglutarate aminotransferase (EC 2.6.1.42, 2.6.1.6), encoded by RoseRS_1962 or RoseRS_2544 or MetaCyc_GH5Z_1991_MONOMER or MetaCyc_GH5Z_2580_MONOMER.
- 2-oxoglutarate + L-isoleucine zwitterion ⇌ (S)-3-methyl-2-oxovalerate + L-glutamate in the intracellular. L-Isoleucine:2-oxoglutarate aminotransferase (EC 2.6.1.42, 2.6.1.67), encoded by RoseRS_1962 or RoseRS_2544 or MetaCyc_GH5Z_1991_MONOMER or MetaCyc_GH5Z_2580_MONOMER.
- H2O + (S)-3-methyl-2-oxovalerate ⇌ (2R,3R)-2,3-dihydroxy-3-methylpentanoate in the intracellular. (R)-2,3-Dihydroxy-3-methylpentanoate hydro-lyase (EC 4.2.1.9), encoded by RoseRS_3155 or MetaCyc_GH5Z_3192_MONOMER.
- H(+) + (R)-3-hydroxy-3-methyl-2-oxopentanoate + NADPH ⇌ (2R,3R)-2,3-dihydroxy-3-methylpentanoate + NADP(+) in the intracellular. (R)-2,3-Dihydroxy-3-methylpentanoate:NADP+ oxidoreductase (isomerizing) (EC 1.1.1.86), encoded by RoseRS_1966.
- H(+) + 3-hydroxy-3-methyl-2-oxobutanoate + NADPH ⇌ NADP(+) + 2,3-dihydroxy-3-methylbutanoate in the intracellular. (R)-2,3-Dihydroxy-3-methylbutanoate:NADP+ oxidoreductase (isomerizing) (EC 1.1.1.86), encoded by RoseRS_1966.
- 2,3-dihydroxy-3-methylbutanoate ⇌ H2O + 3-methyl-2-oxobutanoate in the intracellular. 2,3-Dihydroxy-3-methylbutanoate hydro-lyase (EC 4.2.1.9), encoded by RoseRS_3155 or MetaCyc_GH5Z_3192_MONOMER.
- H2O + acetyl-CoA(4-) + 3-methyl-2-oxobutanoate ⇌ H(+) + CoA + (2S)-2-isopropylmalate(2-) in the intracellular. acetyl-CoA:3-methyl-2-oxobutanoate C-acetyltransferase (thioester-hydrolysing, carboxymethyl-forming) (EC 2.3.3.13, 4.1.3.12), encoded by RoseRS_1963 or RoseRS_1965 or MetaCyc_GH5Z_1994_MONOMER.
- 3-methyl-2-oxobutanoate + L-alanine zwitterion ⇌ L-valine zwitterion + pyruvate in the intracellular. L-Valine:pyruvate aminotransferase (EC 2.6.1.66), encoded by RoseRS_1962 or RoseRS_2544.
- H(+) + 2-oxobutanoate + pyruvate ⇌ (S)-2-hydroxy-2-ethyl-3-oxobutanoate + CO(2) in the intracellular. pyruvate:2-oxobutanoate acetaldehydetransferase (decarboxylating) (EC 2.2.1.6, 4.1.3.18), encoded by RoseRS_0954 or RoseRS_1967 or RoseRS_1968 or MetaCyc_GH5Z_1996_MONOMER or MetaCyc_GH5Z_1997_MONOMER.
- (S)-2-hydroxy-2-ethyl-3-oxobutanoate ⇌ (R)-3-hydroxy-3-methyl-2-oxopentanoate in the intracellular. (S)-2-Aceto-2-hydroxybutanoate:NADP+ oxidoreductase (isomerizing) (EC 1.1.1.86, 5.4.99.3), encoded by RoseRS_1966.
- H(+) + 2 pyruvate ⇌ CO(2) + 2-acetyllactate in the intracellular. pyruvate:pyruvate acetaldehydetransferase (decarboxylating) (EC 2.2.1.6, 4.1.3.18), encoded by RoseRS_0954 or RoseRS_1967 or RoseRS_1968 or MetaCyc_GH5Z_1996_MONOMER or MetaCyc_GH5Z_1997_MONOMER.
- 3-hydroxy-3-methyl-2-oxobutanoate ⇌ 2-acetyllactate in the intracellular. 2-Acetolactate methylmutase (EC 1.1.1.86, 5.4.99.3), encoded by RoseRS_1966.
- H(+) + (2S)-2-isopropyl-3-oxosuccinate(2-) ⇌ CO(2) + 4-methyl-2-oxopentanoate in the intracellular. R01652 (EC 1.1.1.85), encoded by RoseRS_1958.
- H(+) + NADH(2-) + NH4(+) + 3-methyl-2-oxobutanoate ⇌ L-valine zwitterion + H2O + NAD(+) in the intracellular. L-Valine:NAD+ oxidoreductase(deaminating) (EC 1.4.1.23, 1.4.1.9), encoded by RoseRS_1962 or RoseRS_2544.
- H2O + L-isoleucine zwitterion + NAD(+) ⇌ H(+) + NADH(2-) + NH4(+) + (S)-3-methyl-2-oxovalerate in the intracellular. L-Isoleucine:NAD+ oxidoreductase(deaminating) (EC 1.4.1.9), encoded by RoseRS_1962 or RoseRS_2544.
- NH4(+) + 2-oxobutanoate ⇌ L-threonine zwitterion in the intracellular. L-threonine ammonia-lyase (2-oxobutanoate-forming) (EC 4.3.1.19), encoded by RoseRS_0175 or RoseRS_1970 or RoseRS_3319 or RoseRS_4405 or MetaCyc_GH5Z_3361_MONOMER.
- H2O + citraconate(2-) ⇌ D-citramalate(2-) in the intracellular. (R)-2-Methylmalate hydro-lyase (EC 4.2.1.35), encoded by RoseRS_1960 or RoseRS_1961.

Subsystem: Valine, leucine and isoleucine biosynthesis